One subsystem of DBVPG1788 (cdanielmachado/yeast_36_strains), a genome-scale metabolic model of Saccharomyces cerevisiae S288C: 19 reactions and 14 genes.
The model file names no subsystems; reactions are grouped by the subsystem or pathway that their identifiers have in BiGG, VMH, KEGG or MetaCyc, so a group may be only a fragment of its pathway.

- L 2 Aminoadipate + ATP + H+ + Nicotinamide adenine dinucleotide phosphate - reduced -> L 2 Aminoadipate 6 semialdehyde + AMP + Nicotinamide adenine dinucleotide phosphate + Diphosphate in the cytosol. L aminoadipate semialdehyde dehydrogenase  NADPH (EC 1.2.1.95, 1.2.1.), encoded by LYS2 [YBR115C] and LYS5 [YGL154C].
- L 2 Aminoadipate 6 semialdehyde + L-Glutamate + H+ + Nicotinamide adenine dinucleotide phosphate - reduced <-> H2O + Nicotinamide adenine dinucleotide phosphate + L Saccharopine in the cytosol. Saccharopine dehydrogenase  NADP  L glutamate forming (EC 1.5.1.10, 1.5.1.9), encoded by LYS9 [YNR050C].
- H2O + Nicotinamide adenine dinucleotide + L Saccharopine <-> 2-Oxoglutarate + H+ + L-Lysine + Nicotinamide adenine dinucleotide - reduced in the cytosol. Saccharopine dehydrogenase  NAD  L lysine forming (EC 1.5.1.7), encoded by LYS1 [YIR034C].
- L 2 Aminoadipate + ATP + H+ + Nicotinamide adenine dinucleotide - reduced -> L 2 Aminoadipate 6 semialdehyde + AMP + Nicotinamide adenine dinucleotide + Diphosphate in the cytosol. L aminoadipate semialdehyde dehydrogenase  NADH (EC 1.2.1.31), encoded by LYS2 [YBR115C] and LYS5 [YGL154C].
- L-Aspartate + ATP -> 4-Phospho-L-aspartate + ADP in the cytosol. Aspartate kinase (EC 2.7.2.4), encoded by HOM3 [YER052C].
- 4-Phospho-L-aspartate + H+ + Nicotinamide adenine dinucleotide phosphate - reduced -> L-Aspartate 4-semialdehyde + Nicotinamide adenine dinucleotide phosphate + Phosphate in the cytosol. Aspartate-semialdehyde dehydrogenase (EC 1.2.1.11), encoded by HOM2 [YDR158W].
- L-Aspartate 4-semialdehyde + H+ + Nicotinamide adenine dinucleotide phosphate - reduced -> L-Homoserine + Nicotinamide adenine dinucleotide phosphate in the cytosol. Homoserine dehydrogenase (NADPH) (EC 1.1.1.3), encoded by HOM6 [YJR139C].
- ATP + L-Homoserine -> ADP + H+ + O-Phospho-L-homoserine in the cytosol. Homoserine kinase (EC 2.7.1.39), encoded by THR1 [YHR025W].
- H2O + O-Phospho-L-homoserine -> Phosphate + L-Threonine in the cytosol. Threonine synthase (EC 4.2.3.1), encoded by THR4 [YCR053W].
- L-Threonine -> Acetaldehyde + Glycine in the cytosol. Threonine aldolase (EC 4.1.2.48, 4.1.2.5), encoded by GLY1 [YEL046C].
- L-Allo-threonine + Nicotinamide adenine dinucleotide phosphate <-> L-2-Amino-3-oxobutanoate + H+ + Nicotinamide adenine dinucleotide phosphate - reduced in the cytosol. L-allo-threonine dehydrogenase (EC 1.1.1.381), encoded by ORA1 [YMR226C].
- L-2-Amino-3-oxobutanoate + H+ -> Aminoacetone + CO2 in the cytosol. L-2-amino-3-oxobutanoate decarboxylation (spontaneous) (EC 1.1.1.381), no gene assigned.
- 2 Hydroxybutane 1 2 4 tricarboxylate <-> But 1 ene 1 2 4 tricarboxylate + H2O in the mitochondria. 2 methylcitrate dehydratase  mitochondrial, no gene assigned.
- But 1 ene 1 2 4 tricarboxylate + H2O <-> Homoisocitrate in the mitochondria. Homoacontinate hydratase  mitochondrial (EC 4.2.1.114, 4.2.1.36), encoded by LYS4 [YDR234W].
- Homoisocitrate + Nicotinamide adenine dinucleotide <-> H+ + Nicotinamide adenine dinucleotide - reduced + Oxaloglutarate in the mitochondria. Homoisocitrate dehydrogenase (EC 1.1.1.155, 1.1.1.286, 1.1.1.87), encoded by LYS12 [YIL094C].
- H+ + Oxaloglutarate <-> 2 Oxoadipate + CO2 in the mitochondria. Non enzymatic reaction (EC 1.1.1.286, 1.1.1.87), no gene assigned.
- L-Allo-threonine -> Acetaldehyde + Glycine in the cytosol. L-allo-Threonine Aldolase, encoded by GLY1 [YEL046C].
- L-Threonine -> 2-Oxobutanoate + Ammonium in the mitochondria. L threonine deaminase  mitochondrial (EC 4.3.1.19), encoded by ILV1 [YER086W].
- 2-Oxobutanoate + Coenzyme A + Nicotinamide adenine dinucleotide -> CO2 + Nicotinamide adenine dinucleotide - reduced + Propanoyl-CoA in the mitochondria. 2 Oxobutanoate dehydrogenase, no gene assigned.

Subsystem: Threonine and Lysine Metabolism